Glycerophospholipid metabolism in Latilactobacillus curvatus
Subsystem of Latilactobacillus_curvatus_ELA214061__testmultiplegenomes.RAST.fbamodel (TheMEMOLab/SalmonMicrobialGenomeAtlas_SMGA), a genome-scale metabolic model of Latilactobacillus curvatus. It holds 6 reactions and 8 genes.
The model file names no subsystems; reactions are grouped by the subsystem or pathway that their identifiers have in BiGG, VMH, KEGG or MetaCyc, so a group may be only a fragment of its pathway.

reaction | equation | compartment | EC | gene rule | PMID
sn-Glycero-3-phosphocholine glycerophosphohydrolase | H2O + Glycerophosphocholine -> H+ + Glycerol-3-phosphate + Choline | cytosol_0 | 3.1.4.2, 3.1.4.46 | Latilactobacillus_curvatus_ELA214061__testmultiplegenomes.RAST.CDS.719 or Latilactobacillus_curvatus_ELA214061__testmultiplegenomes.RAST.CDS.1028 or Latilactobacillus_curvatus_ELA214061__testmultiplegenomes.RAST.CDS.1597 | -
sn-Glycerol-3-phosphate:NADP+ 2-oxidoreductase | NADP + Glycerol-3-phosphate <-> NADPH + H+ + Glycerone-phosphate | cytosol_0 | 1.1.1.94 | Latilactobacillus_curvatus_ELA214061__testmultiplegenomes.RAST.CDS.984 | -
sn-Glycerol-3-phosphate:NAD+ 2-oxidoreductase | NAD + Glycerol-3-phosphate <-> NADH + H+ + Glycerone-phosphate | cytosol_0 | 1.1.1.8, 1.1.1.94 | Latilactobacillus_curvatus_ELA214061__testmultiplegenomes.RAST.CDS.984 | -
sn-Glycerol-3-phosphate:(acceptor) 2-oxidoreductase | FAD + H+ + Glycerol-3-phosphate <-> Glycerone-phosphate + FADH2 | cytosol_0 | 1.1.5.3, 1.1.99.5 | Latilactobacillus_curvatus_ELA214061__testmultiplegenomes.RAST.CDS.177 | -
CTP:sn-glycerol-3-phosphate cytidylyltransferase | CTP + Glycerol-3-phosphate -> PPi + CDPglycerol | cytosol_0 | 2.7.7.39 | Latilactobacillus_curvatus_ELA214061__testmultiplegenomes.RAST.CDS.1369 or Latilactobacillus_curvatus_ELA214061__testmultiplegenomes.RAST.CDS.1450 or Latilactobacillus_curvatus_ELA214061__testmultiplegenomes.RAST.CDS.1652 | -
sn-Glycero-3-phosphoethanolamine glycerophosphohydrolase | H2O + Glycerophosphoethanolamine -> H+ + Glycerol-3-phosphate + Aminoethanol | cytosol_0 | 3.1.4.2, 3.1.4.46 | Latilactobacillus_curvatus_ELA214061__testmultiplegenomes.RAST.CDS.1597 or Latilactobacillus_curvatus_ELA214061__testmultiplegenomes.RAST.CDS.1028 or Latilactobacillus_curvatus_ELA214061__testmultiplegenomes.RAST.CDS.719 | -